Pathway: Biosynthesis of secondary metabolites - Streptomyces changanensis (part 1 of 3)
KEGG pathway schg01110
Organism: Streptomyces changanensis (Prokaryotes > Bacteria > Actinomycetota > Streptomyces)
Genes are placed on KEGG's reference pathway by orthology. The organism may not use every step.
Class: Pathway map

Valine/isoleucine biosynthesis, pyruvate => valine / 2-oxobutanoate => isoleucine (module M00019, complete in this genome):
(1) Pyruvate <=> (S)-2-Acetolactate. (S)-2-Acetolactate + CO2 <=> 2 Pyruvate (R00226, EC 2.2.1.6). Catalysed by acetolactate synthase I/II/III large subunit: NRO40_09935, NRO40_10160, NRO40_21270; acetolactate synthase I/III small subunit: ilvN (NRO40_21275).
(2) (S)-2-Acetolactate <=> 3-Hydroxy-3-methyl-2-oxobutanoic acid (R05071, EC 1.1.1.86). Catalysed by ketol-acid reductoisomerase: ilvC (NRO40_21280).
(3) 3-Hydroxy-3-methyl-2-oxobutanoic acid <=> (R)-2,3-Dihydroxy-3-methylbutanoate. (R)-2,3-Dihydroxy-3-methylbutanoate + NADP+ <=> 3-Hydroxy-3-methyl-2-oxobutanoic acid + NADPH + H+ (R04440, EC 1.1.1.86). Catalysed by ketol-acid reductoisomerase: ilvC.
  Alternative to steps 2-3: (S)-2-Acetolactate => (R)-2,3-Dihydroxy-3-methylbutanoate. (R)-2,3-Dihydroxy-3-methylbutanoate + NADP+ <=> (S)-2-Acetolactate + NADPH + H+ (R04439, EC 1.1.1.86). Catalysed by ketol-acid reductoisomerase: ilvC.
(4) (R)-2,3-Dihydroxy-3-methylbutanoate <=> 3-Methyl-2-oxobutanoic acid. (R)-2,3-Dihydroxy-3-methylbutanoate <=> 3-Methyl-2-oxobutanoic acid + H2O (R04441, EC 4.2.1.9). Catalysed by dihydroxy-acid dehydratase: ilvD (NRO40_16995).
(5) 3-Methyl-2-oxobutanoic acid <=> L-Valine. L-Valine + 2-Oxoglutarate <=> 3-Methyl-2-oxobutanoic acid + L-Glutamate (R01214, EC 2.6.1.42). Catalysed by branched-chain amino acid aminotransferase: NRO40_04535, NRO40_21345.
(6) New starting compound: 2-Oxobutanoate <=> (S)-2-Aceto-2-hydroxybutanoate. Pyruvate + 2-Oxobutanoate <=> (S)-2-Aceto-2-hydroxybutanoate + CO2 (R08648, EC 2.2.1.6). Catalysed by acetolactate synthase I/II/III large subunit: NRO40_09935, NRO40_10160, NRO40_21270; acetolactate synthase I/III small subunit: ilvN.
(7) (S)-2-Aceto-2-hydroxybutanoate <=> (R)-3-Hydroxy-3-methyl-2-oxopentanoate (R05069, EC 1.1.1.86). Catalysed by ketol-acid reductoisomerase: ilvC.
(8) (R)-3-Hydroxy-3-methyl-2-oxopentanoate <=> (R)-2,3-Dihydroxy-3-methylpentanoate. (R)-2,3-Dihydroxy-3-methylpentanoate + NADP+ <=> (R)-3-Hydroxy-3-methyl-2-oxopentanoate + NADPH + H+ (R05068, EC 1.1.1.86). Catalysed by ketol-acid reductoisomerase: ilvC.
(9) (R)-2,3-Dihydroxy-3-methylpentanoate <=> (S)-3-Methyl-2-oxopentanoic acid. (R)-2,3-Dihydroxy-3-methylpentanoate <=> (S)-3-Methyl-2-oxopentanoic acid + H2O (R05070, EC 4.2.1.9). Catalysed by dihydroxy-acid dehydratase: ilvD.
(10) (S)-3-Methyl-2-oxopentanoic acid <=> L-Isoleucine. L-Isoleucine + 2-Oxoglutarate <=> (S)-3-Methyl-2-oxopentanoic acid + L-Glutamate (R02199, EC 2.6.1.42). Catalysed by branched-chain amino acid aminotransferase: NRO40_04535, NRO40_21345.

Histidine biosynthesis, PRPP => histidine (module M00026, complete in this genome):
(1) 5-Phospho-alpha-D-ribose 1-diphosphate <=> 1-(5-Phospho-D-ribosyl)-ATP. 1-(5-Phospho-D-ribosyl)-ATP + Diphosphate <=> ATP + 5-Phospho-alpha-D-ribose 1-diphosphate (R01071, EC 2.4.2.17). Catalysed by ATP phosphoribosyltransferase: hisG (NRO40_04000).
(2) 1-(5-Phospho-D-ribosyl)-ATP <=> Phosphoribosyl-AMP. 1-(5-Phospho-D-ribosyl)-ATP + H2O <=> Phosphoribosyl-AMP + Diphosphate (R04035, EC 3.6.1.31). Catalysed by phosphoribosyl-ATP pyrophosphohydrolase: NRO40_04005.
(3) Phosphoribosyl-AMP <=> 5-(5-Phospho-D-ribosylaminoformimino)-1-(5-phosphoribosyl)-imidazole-4-carboxamide. Phosphoribosyl-AMP + H2O <=> 5-(5-Phospho-D-ribosylaminoformimino)-1-(5-phosphoribosyl)-imidazole-4-carboxamide (R04037, EC 3.5.4.19). Catalysed by phosphoribosyl-AMP cyclohydrolase: hisI (NRO40_06835).
(4) 5-(5-Phospho-D-ribosylaminoformimino)-1-(5-phosphoribosyl)-imidazole-4-carboxamide <=> N-(5'-Phospho-D-1'-ribulosylformimino)-5-amino-1-(5''-phospho-D-ribosyl)-4-imidazolecarboxamide (R04640, EC 5.3.1.16). Catalysed by phosphoribosyl isomerase A: priA (NRO40_06855).
(5) N-(5'-Phospho-D-1'-ribulosylformimino)-5-amino-1-(5''-phospho-D-ribosyl)-4-imidazolecarboxamide <=> D-erythro-1-(Imidazol-4-yl)glycerol 3-phosphate. N-(5'-Phospho-D-1'-ribulosylformimino)-5-amino-1-(5''-phospho-D-ribosyl)-4-imidazolecarboxamide + L-Glutamine <=> D-erythro-1-(Imidazol-4-yl)glycerol 3-phosphate + 1-(5'-Phosphoribosyl)-5-amino-4-imidazolecarboxamide + L-Glutamate (R04558, EC 4.3.2.10). Catalysed by imidazole glycerol-phosphate synthase subunit HisF: hisF (NRO40_06845); imidazole glycerol-phosphate synthase subunit HisH: hisH (NRO40_06860).
(6) D-erythro-1-(Imidazol-4-yl)glycerol 3-phosphate <=> 3-(Imidazol-4-yl)-2-oxopropyl phosphate. D-erythro-1-(Imidazol-4-yl)glycerol 3-phosphate <=> 3-(Imidazol-4-yl)-2-oxopropyl phosphate + H2O (R03457, EC 4.2.1.19). Catalysed by imidazoleglycerol-phosphate dehydratase: hisB (NRO40_06870).
(7) 3-(Imidazol-4-yl)-2-oxopropyl phosphate <=> L-Histidinol phosphate. L-Histidinol phosphate + 2-Oxoglutarate <=> 3-(Imidazol-4-yl)-2-oxopropyl phosphate + L-Glutamate (R03243, EC 2.6.1.9). Catalysed by histidinol-phosphate aminotransferase: cobC (NRO40_06055), NRO40_06875, NRO40_09980, hisC (NRO40_15155), NRO40_23655.
(8) L-Histidinol phosphate <=> L-Histidinol. L-Histidinol phosphate + H2O <=> L-Histidinol + Orthophosphate (R03013, EC 3.1.3.15). Catalysed by histidinol-phosphatase: NRO40_19955.
(9) L-Histidinol <=> L-Histidinal. L-Histidinol + NAD+ <=> L-Histidinal + NADH + H+ (R03012, EC 1.1.1.23). Catalysed by histidinol dehydrogenase: hisD (NRO40_06880).
(10) L-Histidinal <=> L-Histidine. L-Histidinal + H2O + NAD+ <=> L-Histidine + NADH + H+ (R01163, EC 1.1.1.23). Catalysed by histidinol dehydrogenase: hisD.

C5 isoprenoid biosynthesis, non-mevalonate pathway (module M00096, complete in this genome):
(1) D-Glyceraldehyde 3-phosphate + Pyruvate <=> 1-Deoxy-D-xylulose 5-phosphate. Pyruvate + D-Glyceraldehyde 3-phosphate <=> 1-Deoxy-D-xylulose 5-phosphate + CO2 (R05636, EC 2.2.1.7). Catalysed by 1-deoxy-D-xylulose-5-phosphate synthase: dxs (NRO40_23495).
(2) 1-Deoxy-D-xylulose 5-phosphate <=> 2-C-Methyl-D-erythritol 4-phosphate. 2-C-Methyl-D-erythritol 4-phosphate + NADP+ <=> 1-Deoxy-D-xylulose 5-phosphate + NADPH + H+ (R05688, EC 1.1.1.267). Catalysed by 1-deoxy-D-xylulose-5-phosphate reductoisomerase: dxr (NRO40_22005).
(3) 2-C-Methyl-D-erythritol 4-phosphate <=> 4-(Cytidine 5'-diphospho)-2-C-methyl-D-erythritol. 2-C-Methyl-D-erythritol 4-phosphate + CTP <=> 4-(Cytidine 5'-diphospho)-2-C-methyl-D-erythritol + Diphosphate (R05633, EC 2.7.7.60). Catalysed by 2-C-methyl-D-erythritol 4-phosphate cytidylyltransferase: ispD (NRO40_13585).
(4) 4-(Cytidine 5'-diphospho)-2-C-methyl-D-erythritol <=> 2-Phospho-4-(cytidine 5'-diphospho)-2-C-methyl-D-erythritol. 4-(Cytidine 5'-diphospho)-2-C-methyl-D-erythritol + ATP <=> 2-Phospho-4-(cytidine 5'-diphospho)-2-C-methyl-D-erythritol + ADP (R05634, EC 2.7.1.148). Catalysed by 4-diphosphocytidyl-2-C-methyl-D-erythritol kinase: NRO40_12140.
(5) 2-Phospho-4-(cytidine 5'-diphospho)-2-C-methyl-D-erythritol <=> 2-C-Methyl-D-erythritol 2,4-cyclodiphosphate. 2-Phospho-4-(cytidine 5'-diphospho)-2-C-methyl-D-erythritol <=> 2-C-Methyl-D-erythritol 2,4-cyclodiphosphate + CMP (R05637, EC 4.6.1.12). Catalysed by 2-C-methyl-D-erythritol 2,4-cyclodiphosphate synthase: ispF (NRO40_13580).
(6) 2-C-Methyl-D-erythritol 2,4-cyclodiphosphate <=> 1-Hydroxy-2-methyl-2-butenyl 4-diphosphate. 2-C-Methyl-D-erythritol 2,4-cyclodiphosphate + 2 Reduced ferredoxin <=> 1-Hydroxy-2-methyl-2-butenyl 4-diphosphate + H2O + 2 Oxidized ferredoxin (R08689, EC 1.17.7.1). Catalysed by (E)-4-hydroxy-3-methylbut-2-enyl-diphosphate synthase: ispG (NRO40_22015). Alternatively: 1-Hydroxy-2-methyl-2-butenyl 4-diphosphate + H2O + Oxidized flavodoxin <=> 2-C-Methyl-D-erythritol 2,4-cyclodiphosphate + Reduced flavodoxin (R10859, EC 1.17.7.3). Catalysed by (E)-4-hydroxy-3-methylbut-2-enyl-diphosphate synthase: ispG.
(7) 1-Hydroxy-2-methyl-2-butenyl 4-diphosphate <=> Isopentenyl diphosphate. 1-Hydroxy-2-methyl-2-butenyl 4-diphosphate + 2 Reduced ferredoxin + 2 H+ <=> Isopentenyl diphosphate + 2 Oxidized ferredoxin + H2O (R05884, EC 1.17.7.4). Catalysed by 4-hydroxy-3-methylbut-2-en-1-yl diphosphate reductase: NRO40_19380.
(8) Isopentenyl diphosphate <=> Dimethylallyl diphosphate (R01123, EC 5.3.3.2). Catalysed by isopentenyl-diphosphate Delta-isomerase: idi (NRO40_25370).

Siroheme biosynthesis, glutamyl-tRNA => siroheme (module M00846, complete in this genome):
(1) L-Glutamyl-tRNA(Glu) <=> (S)-4-Amino-5-oxopentanoate. L-Glutamyl-tRNA(Glu) + NADPH + H+ <=> (S)-4-Amino-5-oxopentanoate + tRNA(Glu) + NADP+ (R04109, EC 1.2.1.70). Catalysed by glutamyl-tRNA reductase: NRO40_17105.
(2) (S)-4-Amino-5-oxopentanoate <=> 5-Aminolevulinate. 5-Aminolevulinate <=> (S)-4-Amino-5-oxopentanoate (R02272, EC 5.4.3.8). Catalysed by glutamate-1-semialdehyde 2,1-aminomutase: hemL (NRO40_17260).
(3) 5-Aminolevulinate <=> Porphobilinogen. 2 5-Aminolevulinate <=> Porphobilinogen + 2 H2O (R00036, EC 4.2.1.24). Catalysed by porphobilinogen synthase: hemB (NRO40_17160).
(4) Porphobilinogen <=> Hydroxymethylbilane. 4 Porphobilinogen + H2O <=> Hydroxymethylbilane + 4 Ammonia (R00084, EC 2.5.1.61). Catalysed by hydroxymethylbilane synthase: hemC (NRO40_17110).
(5) Hydroxymethylbilane <=> Uroporphyrinogen III. Hydroxymethylbilane <=> Uroporphyrinogen III + H2O (R03165, EC 4.2.1.75). Catalysed by uroporphyrinogen-III synthase: NRO40_11045; uroporphyrinogen III methyltransferase / synthase: NRO40_17115.
(6) Uroporphyrinogen III <=> Precorrin 2. 2 S-Adenosyl-L-methionine + Uroporphyrinogen III <=> 2 S-Adenosyl-L-homocysteine + Precorrin 2 (R03194, EC 2.1.1.107). Catalysed by uroporphyrin-III C-methyltransferase / precorrin-2 dehydrogenase / sirohydrochlorin ferrochelatase: cobA (NRO40_04585); uroporphyrinogen III methyltransferase / synthase: NRO40_17115.
(7) Precorrin 2 <=> Sirohydrochlorin. Precorrin 2 + NAD+ <=> Sirohydrochlorin + NADH + H+ (R03947, EC 1.3.1.76). Catalysed by uroporphyrin-III C-methyltransferase / precorrin-2 dehydrogenase / sirohydrochlorin ferrochelatase: cobA.
(8) Sirohydrochlorin <=> Siroheme. Siroheme + 2 H+ <=> Fe2+ + Sirohydrochlorin (R02864, EC 4.99.1.4). Catalysed by uroporphyrin-III C-methyltransferase / precorrin-2 dehydrogenase / sirohydrochlorin ferrochelatase: cobA.

Threonine biosynthesis, aspartate => homoserine => threonine (module M00018, complete in this genome):
(1) L-Aspartate <=> 4-Phospho-L-aspartate. ATP + L-Aspartate <=> ADP + 4-Phospho-L-aspartate (R00480, EC 2.7.2.4). Catalysed by aspartate kinase: NRO40_16140.
(2) 4-Phospho-L-aspartate <=> L-Aspartate 4-semialdehyde. L-Aspartate 4-semialdehyde + Orthophosphate + NADP+ <=> 4-Phospho-L-aspartate + NADPH + H+ (R02291, EC 1.2.1.11). Catalysed by aspartate-semialdehyde dehydrogenase: NRO40_09590.
(3) L-Aspartate 4-semialdehyde <=> L-Homoserine. L-Homoserine + NAD+ <=> L-Aspartate 4-semialdehyde + NADH + H+ (R01773, EC 1.1.1.3). Catalysed by homoserine dehydrogenase: NRO40_20590. Alternatively: L-Homoserine + NADP+ <=> L-Aspartate 4-semialdehyde + NADPH + H+ (R01775, EC 1.1.1.3). Catalysed by homoserine dehydrogenase: NRO40_20590.
(4) L-Homoserine <=> O-Phospho-L-homoserine. ATP + L-Homoserine <=> ADP + O-Phospho-L-homoserine (R01771, EC 2.7.1.39). Catalysed by homoserine kinase: thrB (NRO40_20600).
(5) O-Phospho-L-homoserine <=> L-Threonine. O-Phospho-L-homoserine + H2O <=> L-Threonine + Orthophosphate (R01466, EC 4.2.3.1). Catalysed by threonine synthase: NRO40_00555, thrC (NRO40_13415), thrC (NRO40_20595).

Lycopene biosynthesis, geranylgeranyl-PP => lycopene (module M00097, complete in this genome):
(1) Geranylgeranyl diphosphate <=> Prephytoene diphosphate. 2 Geranylgeranyl diphosphate <=> Diphosphate + Prephytoene diphosphate (R02065, EC 2.5.1.32). Catalysed by 15-cis-phytoene synthase: hpnD (NRO40_25425), NRO40_28345.
(2) Prephytoene diphosphate <=> 15-cis-Phytoene. Prephytoene diphosphate <=> Diphosphate + 15-cis-Phytoene (R04218, EC 2.5.1.32). Catalysed by 15-cis-phytoene synthase: hpnD, NRO40_28345.
(3) 15-cis-Phytoene <=> 15,9'-dicis-Phytofluene. Reaction R09653. No gene is listed for this step.
(4) 15,9'-dicis-Phytofluene <=> 9,15,9'-tricis-zeta-Carotene. Reaction R09654. No gene is listed for this step.
(5) 9,15,9'-tricis-zeta-Carotene <=> 9,9'-dicis-zeta-Carotene. Reaction R09655. No gene is listed for this step.
(6) 9,9'-dicis-zeta-Carotene <=> 7,9,9'-tricis-Neurosporene. Reaction R09656. No gene is listed for this step.
(7) 7,9,9'-tricis-Neurosporene <=> 7,9,7',9'-tetracis-Lycopene. Reaction R09658. No gene is listed for this step.
(8) 7,9,7',9'-tetracis-Lycopene <=> Lycopene. Reaction R07512. No gene is listed for this step.
(9) From the product of step 2: 15-cis-Phytoene <=> all-trans-Phytofluene. 15-cis-Phytoene + Acceptor <=> all-trans-Phytofluene + Reduced acceptor (R09692, EC 1.3.99.28, 1.3.99.29, 1.3.99.31). Catalysed by phytoene desaturase: crtI (NRO40_28340).
(10) all-trans-Phytofluene <=> all-trans-zeta-Carotene. all-trans-Phytofluene + Acceptor <=> all-trans-zeta-Carotene + Reduced acceptor (R04787, EC 1.3.99.28, 1.3.99.29, 1.3.99.31). Catalysed by phytoene desaturase: crtI.
(11) all-trans-zeta-Carotene <=> all-trans-Neurosporene. all-trans-zeta-Carotene + Reduced acceptor + Oxygen <=> all-trans-Neurosporene + 2 H2O + Acceptor (R04798, EC 1.3.99.26, 1.3.99.28, 1.3.99.31). Catalysed by phytoene desaturase: crtI.
(12) all-trans-Neurosporene <=> Lycopene. all-trans-Neurosporene + Reduced acceptor + Oxygen <=> Lycopene + Acceptor + 2 H2O (R04800, EC 1.3.99.26, 1.3.99.31). Catalysed by phytoene desaturase: crtI.

Ornithine-ammonia cycle (module M00978, complete in this genome):
(1) Ammonia <=> L-Glutamine. ATP + L-Glutamate + Ammonia <=> ADP + Orthophosphate + L-Glutamine (R00253, EC 6.3.1.2). Catalysed by glutamine synthetase: NRO40_04845, glnA (NRO40_07600), NRO40_07635, NRO40_07750.
(2) L-Glutamine <=> Carbamoyl phosphate. 2 ATP + L-Glutamine + HCO3- + H2O <=> 2 ADP + Orthophosphate + L-Glutamate + Carbamoyl phosphate (R00575, EC 6.3.5.5). Catalysed by carbamoyl-phosphate synthase large subunit: carB (NRO40_04220); carbamoyl-phosphate synthase small subunit: carA (NRO40_04225).
(3) Carbamoyl phosphate <=> L-Citrulline. Carbamoyl phosphate + L-Ornithine <=> Orthophosphate + L-Citrulline (R01398, EC 2.1.3.3). Catalysed by ornithine carbamoyltransferase: argF (NRO40_23240).
(4) L-Citrulline <=> N-(L-Arginino)succinate. ATP + L-Citrulline + L-Aspartate <=> AMP + Diphosphate + N-(L-Arginino)succinate (R01954, EC 6.3.4.5). Catalysed by argininosuccinate synthase: NRO40_04665.
(5) N-(L-Arginino)succinate <=> L-Arginine. N-(L-Arginino)succinate <=> Fumarate + L-Arginine (R01086, EC 4.3.2.1). Catalysed by argininosuccinate lyase: argH (NRO40_04660).
(6) L-Arginine <=> CO2 + Ammonia. L-Arginine + 2 H2O <=> L-Ornithine + CO2 + 2 Ammonia (R13308, EC 3.5.3.27). Catalysed by arginine dihydrolase: NRO40_07875.

Pantothenate biosynthesis, valine/L-aspartate => pantothenate (module M00119, complete in this genome):
(1) L-Valine <=> 3-Methyl-2-oxobutanoic acid. Reaction R01214 (NRO40_04535, NRO40_21345), as in step 5 of module M00019.
(2) 3-Methyl-2-oxobutanoic acid <=> 2-Dehydropantoate. 5,10-Methylenetetrahydrofolate + 3-Methyl-2-oxobutanoic acid + H2O <=> Tetrahydrofolate + 2-Dehydropantoate (R01226, EC 2.1.2.11). Catalysed by 3-methyl-2-oxobutanoate hydroxymethyltransferase: panB (NRO40_07790).
(3) 2-Dehydropantoate <=> (R)-Pantoate. (R)-Pantoate + NADP+ <=> 2-Dehydropantoate + NADPH + H+ (R02472, EC 1.1.1.169). Catalysed by 2-dehydropantoate 2-reductase: NRO40_26670.
(4) New starting compound: L-Aspartate <=> beta-Alanine. L-Aspartate <=> beta-Alanine + CO2 (R00489, EC 4.1.1.11). Catalysed by aspartate 1-decarboxylase: NRO40_27060.
(5) (R)-Pantoate + beta-Alanine <=> Pantothenate. ATP + (R)-Pantoate + beta-Alanine <=> AMP + Diphosphate + Pantothenate (R02473, EC 6.3.2.1). Catalysed by pantoate--beta-alanine ligase: panC (NRO40_16865).

Leucine biosynthesis, 2-oxoisovalerate => 2-oxoisocaproate (module M00432, complete in this genome):
(1) 3-Methyl-2-oxobutanoic acid + Acetyl-CoA <=> alpha-Isopropylmalate. alpha-Isopropylmalate + CoA <=> Acetyl-CoA + 3-Methyl-2-oxobutanoic acid + H2O (R01213, EC 2.3.3.13). Catalysed by 2-isopropylmalate synthase: leuA (NRO40_09070), cimA (NRO40_21380).
(2) alpha-Isopropylmalate <=> (2R,3S)-3-Isopropylmalate. alpha-Isopropylmalate <=> 2-Isopropylmaleate + H2O (R03968, EC 4.2.1.33). Catalysed by 3-isopropylmalate/(R)-2-methylmalate dehydratase large subunit: leuC (NRO40_21505); 3-isopropylmalate/(R)-2-methylmalate dehydratase small subunit: leuD (NRO40_21510). Then: (2R,3S)-3-Isopropylmalate <=> 2-Isopropylmaleate + H2O (R04001, EC 4.2.1.33). Catalysed by 3-isopropylmalate/(R)-2-methylmalate dehydratase large subunit: leuC; 3-isopropylmalate/(R)-2-methylmalate dehydratase small subunit: leuD.
(3) (2R,3S)-3-Isopropylmalate => 4-Methyl-2-oxopentanoate. (2R,3S)-3-Isopropylmalate + NAD+ <=> (2S)-2-Isopropyl-3-oxosuccinate + NADH + H+ (R04426, EC 1.1.1.85). Catalysed by 3-isopropylmalate dehydrogenase: NRO40_21340. Then: 4-Methyl-2-oxopentanoate + CO2 <=> (2S)-2-Isopropyl-3-oxosuccinate (R01652). Non-enzymatic.

dTDP-L-Rha biosynthesis, Glc-1P => dTDP-L-Rha (module M00793, complete in this genome):
(1) D-Glucose 1-phosphate <=> dTDP-glucose. dTTP + D-Glucose 1-phosphate <=> Diphosphate + dTDP-glucose (R02328, EC 2.7.7.24). Catalysed by glucose-1-phosphate thymidylyltransferase: NRO40_11180, rfbA (NRO40_12735).
(2) dTDP-glucose <=> dTDP-4-oxo-6-deoxy-D-glucose. dTDP-glucose <=> dTDP-4-oxo-6-deoxy-D-glucose + H2O (R06513, EC 4.2.1.46). Catalysed by dTDP-glucose 4,6-dehydratase: NRO40_01865, rfbB (NRO40_11185), rfbB (NRO40_12730).
(3) dTDP-4-oxo-6-deoxy-D-glucose <=> dTDP-4-dehydro-beta-L-rhamnose (R06514, EC 5.1.3.13). Catalysed by dTDP-4-dehydrorhamnose 3,5-epimerase: NRO40_11195.
(4) dTDP-4-dehydro-beta-L-rhamnose <=> dTDP-L-rhamnose. dTDP-L-rhamnose + NADP+ <=> dTDP-4-dehydro-beta-L-rhamnose + NADPH + H+ (R02777, EC 1.1.1.133). Catalysed by dTDP-4-dehydrorhamnose reductase: rfbD (NRO40_11190), NRO40_29930.

C10-C20 isoprenoid biosynthesis, bacteria (module M00364, complete in this genome):
(1) Dimethylallyl diphosphate + Isopentenyl diphosphate <=> Geranyl diphosphate. Dimethylallyl diphosphate + Isopentenyl diphosphate <=> Diphosphate + Geranyl diphosphate (R01658, EC 2.5.1.1). Catalysed by geranylgeranyl diphosphate synthase, type I: NRO40_15700, NRO40_20145, NRO40_23430, NRO40_25435, NRO40_28335.
(2) Geranyl diphosphate + Isopentenyl diphosphate <=> trans,trans-Farnesyl diphosphate. Geranyl diphosphate + Isopentenyl diphosphate <=> Diphosphate + trans,trans-Farnesyl diphosphate (R02003, EC 2.5.1.10). Catalysed by geranylgeranyl diphosphate synthase, type I: NRO40_15700, NRO40_20145, NRO40_23430, NRO40_25435, NRO40_28335.
(3) trans,trans-Farnesyl diphosphate + Isopentenyl diphosphate <=> Geranylgeranyl diphosphate. trans,trans-Farnesyl diphosphate + Isopentenyl diphosphate <=> Diphosphate + Geranylgeranyl diphosphate (R02061, EC 2.5.1.29). Catalysed by geranylgeranyl diphosphate synthase, type I: NRO40_15700, NRO40_20145, NRO40_23430, NRO40_25435, NRO40_28335.

Heme biosynthesis, plants and bacteria, glutamate => heme (module M00121, partly present):
(1) L-Glutamate <=> L-Glutamyl-tRNA(Glu). tRNA(Glu) + L-Glutamate + ATP <=> L-Glutamyl-tRNA(Glu) + Diphosphate + AMP (R05578, EC 6.1.1.17). Catalysed by glutamyl-tRNA synthetase: gltX (NRO40_21465).
(2) L-Glutamyl-tRNA(Glu) <=> (S)-4-Amino-5-oxopentanoate. Reaction R04109 (NRO40_17105), as in step 1 of module M00846.
(3) (S)-4-Amino-5-oxopentanoate <=> 5-Aminolevulinate. Reaction R02272 (hemL), as in step 2 of module M00846.
(4) 5-Aminolevulinate <=> Porphobilinogen. Reaction R00036 (hemB), as in step 3 of module M00846.
(5) Porphobilinogen <=> Hydroxymethylbilane. Reaction R00084 (hemC), as in step 4 of module M00846.
(6) Hydroxymethylbilane <=> Uroporphyrinogen III. Reaction R03165 (NRO40_11045, NRO40_17115), as in step 5 of module M00846.
(7) Uroporphyrinogen III <=> Coproporphyrinogen III. Uroporphyrinogen III <=> Coproporphyrinogen III + 4 CO2 (R03197, EC 4.1.1.37). Catalysed by uroporphyrinogen decarboxylase: hemE (NRO40_23550).
(8) Coproporphyrinogen III <=> Protoporphyrinogen IX. Reaction R03220 or R06895. No gene is listed for this step.
(9) Protoporphyrinogen IX <=> Protoporphyrin. Protoporphyrinogen IX + 3 Oxygen <=> Protoporphyrin + 3 Hydrogen peroxide (R03222, EC 1.3.3.4). Catalysed by protoporphyrinogen/coproporphyrinogen III oxidase: hemG (NRO40_23580).
(10) Protoporphyrin <=> Heme. Protoporphyrin + Fe2+ <=> Heme + 2 H+ (R00310, EC 4.98.1.1). Catalysed by protoporphyrin/coproporphyrin ferrochelatase: NRO40_22675.

Riboflavin biosynthesis, plants and bacteria, GTP => riboflavin/FMN/FAD (module M00125, partly present):
(1) GTP <=> 2,5-Diamino-6-(5-phospho-D-ribosylamino)pyrimidin-4(3H)-one. GTP + 4 H2O <=> Formate + 2,5-Diamino-6-(5-phospho-D-ribosylamino)pyrimidin-4(3H)-one + 2 Orthophosphate (R00425, EC 3.5.4.25). Catalysed by 3,4-dihydroxy 2-butanone 4-phosphate synthase / GTP cyclohydrolase II: NRO40_04015.
(2) 2,5-Diamino-6-(5-phospho-D-ribosylamino)pyrimidin-4(3H)-one <=> 5-Amino-6-(5'-phosphoribosylamino)uracil. 2,5-Diamino-6-(5-phospho-D-ribosylamino)pyrimidin-4(3H)-one + H2O <=> 5-Amino-6-(5'-phosphoribosylamino)uracil + Ammonia (R03459, EC 3.5.4.26). Catalysed by diaminohydroxyphosphoribosylaminopyrimidine deaminase / 5-amino-6-(5-phosphoribosylamino)uracil reductase: ribD (NRO40_04030).
(3) 5-Amino-6-(5'-phosphoribosylamino)uracil <=> 5-Amino-6-(5'-phospho-D-ribitylamino)uracil. 5-Amino-6-(5'-phospho-D-ribitylamino)uracil + NADP+ <=> 5-Amino-6-(5'-phosphoribosylamino)uracil + NADPH + H+ (R03458, EC 1.1.1.193). Catalysed by diaminohydroxyphosphoribosylaminopyrimidine deaminase / 5-amino-6-(5-phosphoribosylamino)uracil reductase: ribD.
(4) 5-Amino-6-(5'-phospho-D-ribitylamino)uracil <=> 5-Amino-6-(1-D-ribitylamino)uracil. Reaction R07280. No gene is listed for this step.
(5) New starting compound: D-Ribulose 5-phosphate <=> L-3,4-Dihydroxybutan-2-one 4-phosphate. D-Ribulose 5-phosphate <=> L-3,4-Dihydroxybutan-2-one 4-phosphate + Formate (R07281, EC 4.1.99.12). Catalysed by 3,4-dihydroxy 2-butanone 4-phosphate synthase / GTP cyclohydrolase II: NRO40_04015.
(6) 5-Amino-6-(1-D-ribitylamino)uracil + L-3,4-Dihydroxybutan-2-one 4-phosphate <=> 6,7-Dimethyl-8-(D-ribityl)lumazine. 5-Amino-6-(1-D-ribitylamino)uracil + L-3,4-Dihydroxybutan-2-one 4-phosphate <=> 6,7-Dimethyl-8-(D-ribityl)lumazine + 2 H2O + Orthophosphate (R04457, EC 2.5.1.78). Catalysed by 6,7-dimethyl-8-ribityllumazine synthase: ribH (NRO40_04010).
(7) 6,7-Dimethyl-8-(D-ribityl)lumazine <=> Riboflavin. 2 6,7-Dimethyl-8-(D-ribityl)lumazine <=> Riboflavin + 5-Amino-6-(1-D-ribitylamino)uracil (R00066, EC 2.5.1.9). Catalysed by riboflavin synthase: NRO40_04025.
(8) Riboflavin <=> FMN. ATP + Riboflavin <=> ADP + FMN (R00549, EC 2.7.1.26). Catalysed by riboflavin kinase / FMN adenylyltransferase: NRO40_22095.
(9) FMN <=> FAD. ATP + FMN <=> Diphosphate + FAD (R00161, EC 2.7.7.2). Catalysed by riboflavin kinase / FMN adenylyltransferase: NRO40_22095.

Lysine biosynthesis, DAP aminotransferase pathway, aspartate => lysine (module M00527, partly present):
(1) L-Aspartate <=> 4-Phospho-L-aspartate. Reaction R00480 (NRO40_16140), as in step 1 of module M00018.
(2) 4-Phospho-L-aspartate <=> L-Aspartate 4-semialdehyde. Reaction R02291 (NRO40_09590), as in step 2 of module M00018.
(3) L-Aspartate 4-semialdehyde <=> (2S,4S)-4-Hydroxy-2,3,4,5-tetrahydrodipicolinate. L-Aspartate 4-semialdehyde + Pyruvate <=> (2S,4S)-4-Hydroxy-2,3,4,5-tetrahydrodipicolinate + H2O (R10147, EC 4.3.3.7). Catalysed by 4-hydroxy-tetrahydrodipicolinate synthase: NRO40_03005, NRO40_06240, dapA (NRO40_06315), dapA (NRO40_22205), dapA (NRO40_29795).
(4) (2S,4S)-4-Hydroxy-2,3,4,5-tetrahydrodipicolinate <=> 2,3,4,5-Tetrahydrodipicolinate. 2,3,4,5-Tetrahydrodipicolinate + NAD+ + H2O <=> (2S,4S)-4-Hydroxy-2,3,4,5-tetrahydrodipicolinate + NADH + H+ (R04198, EC 1.17.1.8). Catalysed by 4-hydroxy-tetrahydrodipicolinate reductase: dapB (NRO40_22180). Alternatively: 2,3,4,5-Tetrahydrodipicolinate + NADP+ + H2O <=> (2S,4S)-4-Hydroxy-2,3,4,5-tetrahydrodipicolinate + NADPH + H+ (R04199, EC 1.17.1.8). Catalysed by 4-hydroxy-tetrahydrodipicolinate reductase: dapB.
(5) 2,3,4,5-Tetrahydrodipicolinate <=> LL-2,6-Diaminoheptanedioate. Reaction R07613. No gene is listed for this step.
(6) LL-2,6-Diaminoheptanedioate <=> meso-2,6-Diaminoheptanedioate (R02735, EC 5.1.1.7). Catalysed by diaminopimelate epimerase: dapF (NRO40_22430).
(7) meso-2,6-Diaminoheptanedioate <=> L-Lysine. meso-2,6-Diaminoheptanedioate <=> L-Lysine + CO2 (R00451, EC 4.1.1.20). Catalysed by diaminopimelate decarboxylase: NRO40_11725, lysA (NRO40_20585), NRO40_23930.

Pyocyanine biosynthesis, chorismate => pyocyanine (module M00835, partly present):
(1) Chorismate <=> 2-Amino-2-deoxyisochorismate. 2-Amino-2-deoxyisochorismate + L-Glutamate <=> Chorismate + L-Glutamine (R08956, EC 2.6.1.86). Catalysed by 2-amino-4-deoxychorismate synthase: NRO40_07220, NRO40_23345, NRO40_27015.
(2) 2-Amino-2-deoxyisochorismate <=> (5S,6S)-6-Amino-5-hydroxycyclohexa-1,3-diene-1-carboxylate. 2-Amino-2-deoxyisochorismate + H2O <=> (5S,6S)-6-Amino-5-hydroxycyclohexa-1,3-diene-1-carboxylate + Pyruvate (R11463, EC 3.3.2.15). Catalysed by trans-2,3-dihydro-3-hydroxyanthranilic acid synthase: NRO40_23340, NRO40_27020.
(3) (5S,6S)-6-Amino-5-hydroxycyclohexa-1,3-diene-1-carboxylate <=> (1R,6S)-6-Amino-5-oxocyclohex-2-ene-1-carboxylate (R09707, EC 5.3.3.17). Catalysed by trans-2,3-dihydro-3-hydroxyanthranilate isomerase: NRO40_23350, NRO40_27010.
(4) (1R,6S)-6-Amino-5-oxocyclohex-2-ene-1-carboxylate <=> (1R,5aS,6R)-4a-Hydroxy-1,4,4a,5,5a,6,9,10a-octahydrophenazine-1,6-dicarboxylate. 2 (1R,6S)-6-Amino-5-oxocyclohex-2-ene-1-carboxylate <=> (1R,5aS,6R)-4a-Hydroxy-1,4,4a,5,5a,6,9,10a-octahydrophenazine-1,6-dicarboxylate + H2O (R11568). Catalysed by phenazine biosynthesis protein: NRO40_23330, NRO40_27030.
(5) (1R,5aS,6R)-4a-Hydroxy-1,4,4a,5,5a,6,9,10a-octahydrophenazine-1,6-dicarboxylate <=> (1R,6R)-1,4,5,5a,6,9-Hexahydrophenazine-1,6-dicarboxylate. (1R,5aS,6R)-4a-Hydroxy-1,4,4a,5,5a,6,9,10a-octahydrophenazine-1,6-dicarboxylate <=> (1R,6R)-1,4,5,5a,6,9-Hexahydrophenazine-1,6-dicarboxylate + H2O (R11569). Catalysed by phenazine biosynthesis protein: NRO40_23330, NRO40_27030.
(6) (1R,6R)-1,4,5,5a,6,9-Hexahydrophenazine-1,6-dicarboxylate => (1R,10aS)-1,4,10,10a-Tetrahydrophenazine-1-carboxylate. (1R,6R)-1,4,5,5a,6,9-Hexahydrophenazine-1,6-dicarboxylate + Oxygen <=> (1R,10aS)-1,4,10,10a-Tetrahydrophenazine-1-carboxylate + Hydrogen peroxide + CO2 (R11570). Non-enzymatic.
(7) (1R,10aS)-1,4,10,10a-Tetrahydrophenazine-1-carboxylate <=> (10aS)-10,10a-Dihydrophenazine-1-carboxylate. (1R,10aS)-1,4,10,10a-Tetrahydrophenazine-1-carboxylate + Oxygen <=> (10aS)-10,10a-Dihydrophenazine-1-carboxylate + Hydrogen peroxide (R11491, EC 1.10.3.16). Catalysed by dihydrophenazinedicarboxylate synthase: phzG (NRO40_23355), phzG (NRO40_27005).
(8) (10aS)-10,10a-Dihydrophenazine-1-carboxylate <=> 5,10-Dihydrophenazine-1-carboxylate (R11576). Non-enzymatic.
(9) 5,10-Dihydrophenazine-1-carboxylate => Phenazine-1-carboxylate. 5,10-Dihydrophenazine-1-carboxylate + Oxygen <=> Phenazine-1-carboxylate + Hydrogen peroxide (R11577). Non-enzymatic.
(10) Phenazine-1-carboxylate <=> 5-Methylphenazine-1-carboxylate. Reaction R11533. No gene is listed for this step.
(11) 5-Methylphenazine-1-carboxylate <=> Pyocyanine. 5-Methylphenazine-1-carboxylate + NADH + Oxygen <=> Pyocyanine + NAD+ + CO2 + H2O (R11346, EC 1.14.13.218). Catalysed by 5-methylphenazine-1-carboxylate 1-monooxygenase: NRO40_20990, NRO40_23305.

Shikimate pathway, phosphoenolpyruvate + erythrose-4P => chorismate (module M00022, partly present):
(1) Phosphoenolpyruvate + D-Erythrose 4-phosphate <=> 2-Dehydro-3-deoxy-D-arabino-heptonate 7-phosphate. Phosphoenolpyruvate + D-Erythrose 4-phosphate + H2O <=> 2-Dehydro-3-deoxy-D-arabino-heptonate 7-phosphate + Orthophosphate (R01826, EC 2.5.1.54). Catalysed by 3-deoxy-7-phosphoheptulonate synthase: NRO40_07215, NRO40_23335, NRO40_27025.
(2) 2-Dehydro-3-deoxy-D-arabino-heptonate 7-phosphate <=> 3-Dehydroquinate. 2-Dehydro-3-deoxy-D-arabino-heptonate 7-phosphate <=> 3-Dehydroquinate + Orthophosphate (R03083, EC 4.2.3.4). Catalysed by 3-dehydroquinate synthase: aroB (NRO40_04280).
(3) 3-Dehydroquinate <=> 3-Dehydroshikimate. 3-Dehydroquinate <=> 3-Dehydroshikimate + H2O (R03084, EC 4.2.1.10). Catalysed by 3-dehydroquinate dehydratase II: aroQ (NRO40_04275).
(4) 3-Dehydroshikimate <=> Shikimate. Reaction R02413. No gene is listed for this step.
(5) Shikimate <=> Shikimate 3-phosphate. ATP + Shikimate <=> ADP + Shikimate 3-phosphate (R02412, EC 2.7.1.71). Catalysed by shikimate kinase: NRO40_04285.
(6) Shikimate 3-phosphate <=> 5-O-(1-Carboxyvinyl)-3-phosphoshikimate. Phosphoenolpyruvate + Shikimate 3-phosphate <=> Orthophosphate + 5-O-(1-Carboxyvinyl)-3-phosphoshikimate (R03460, EC 2.5.1.19). Catalysed by 3-phosphoshikimate 1-carboxyvinyltransferase: aroA (NRO40_19975).
(7) 5-O-(1-Carboxyvinyl)-3-phosphoshikimate <=> Chorismate. 5-O-(1-Carboxyvinyl)-3-phosphoshikimate <=> Chorismate + Orthophosphate (R01714, EC 4.2.3.5). Catalysed by chorismate synthase: aroC (NRO40_04290).

Tryptophan biosynthesis, chorismate => tryptophan (module M00023, partly present):
(1) Chorismate <=> Anthranilate. Chorismate + Ammonia <=> Anthranilate + Pyruvate + H2O (R00985, EC 4.1.3.27). Catalysed by anthranilate synthase component I: NRO40_06830. Alternatively: Chorismate + L-Glutamine <=> Anthranilate + Pyruvate + L-Glutamate (R00986, EC 4.1.3.27). Catalysed by anthranilate synthase component I: NRO40_06830.
(2) Anthranilate <=> N-(5-Phospho-D-ribosyl)anthranilate. N-(5-Phospho-D-ribosyl)anthranilate + Diphosphate <=> Anthranilate + 5-Phospho-alpha-D-ribose 1-diphosphate (R01073, EC 2.4.2.18). Catalysed by anthranilate phosphoribosyltransferase: trpD (NRO40_07335).
(3) N-(5-Phospho-D-ribosyl)anthranilate <=> 1-(2-Carboxyphenylamino)-1-deoxy-D-ribulose 5-phosphate (R03509, EC 5.3.1.24). Catalysed by phosphoribosyl isomerase A: priA.
(4) 1-(2-Carboxyphenylamino)-1-deoxy-D-ribulose 5-phosphate <=> Indoleglycerol phosphate. 1-(2-Carboxyphenylamino)-1-deoxy-D-ribulose 5-phosphate <=> Indoleglycerol phosphate + CO2 + H2O (R03508, EC 4.1.1.48). Catalysed by indole-3-glycerol phosphate synthase: trpC (NRO40_06810).
(5) Indoleglycerol phosphate <=> L-Tryptophan. L-Serine + Indoleglycerol phosphate <=> L-Tryptophan + D-Glyceraldehyde 3-phosphate + H2O (R02722, EC 4.2.1.20). Catalysed by tryptophan synthase alpha chain: trpA (NRO40_06795); tryptophan synthase beta chain: trpB (NRO40_06800).

Glyoxylate cycle (module M00012, partly present):
(1) Acetyl-CoA + Oxaloacetate <=> Citrate. Citrate + CoA <=> Acetyl-CoA + H2O + Oxaloacetate (R00351, EC 2.3.3.1). Catalysed by citrate synthase: NRO40_10065, NRO40_13030.
(2) Citrate <=> cis-Aconitate. Citrate <=> cis-Aconitate + H2O (R01325, EC 4.2.1.3). Catalysed by aconitate hydratase: NRO40_23445.
(3) cis-Aconitate <=> Isocitrate. Isocitrate <=> cis-Aconitate + H2O (R01900, EC 4.2.1.3). Catalysed by aconitate hydratase: NRO40_23445.
(4) Isocitrate <=> Glyoxylate. Reaction R00479. No gene is listed for this step.
(5) Acetyl-CoA + Glyoxylate <=> (S)-Malate. (S)-Malate + CoA <=> Acetyl-CoA + H2O + Glyoxylate (R00472, EC 2.3.3.9). Catalysed by malate synthase: aceB (NRO40_24430).
(6) (S)-Malate <=> Oxaloacetate. (S)-Malate + NAD+ <=> Oxaloacetate + NADH + H+ (R00342, EC 1.1.1.37). Catalysed by malate dehydrogenase: NRO40_18475.

Trehalose biosynthesis, D-glucose-1P => trehalose (module M00565, partly present):
(1) D-Glucose 1-phosphate <=> ADP-glucose. Reaction R00948. No gene is listed for this step.
(2) ADP-glucose <=> Amylose. Reaction R02421. No gene is listed for this step.
(3) Amylose <=> Starch (R02110, EC 2.4.1.18). Catalysed by 1,4-alpha-glucan branching enzyme: glgB (NRO40_20955).
(4) Starch <=> Maltodextrin. Starch + n H2O <=> (n+1) Maltodextrin (R11261, EC 3.2.1.68). Catalysed by isoamylase: glgX (NRO40_21045), glgX (NRO40_23795).
